One subsystem of AGORA2 Streptococcus pneumoniae 4027 06, a genome-scale metabolic model of Streptococcus pneumoniae 4027 06, version 2.01: 6 reactions and 6 genes.

reaction | equation | compartment | EC | gene rule | PMID
Cytidine Deaminase | Cytidine + Water + proton → Ammonium + Uridine | cytosol | 3.5.4.5 | SPAR123_RS07155 | -
Pyrimidine-Nucleoside Phosphorylase (Uracil) | hydrogenphosphate + Uridine ⇌ alpha-D-Ribose 1-phosphate + uracil | cytosol | 2.4.2.2, 2.4.2.3 | SPAR123_RS03835 | -
DCMP Deaminase | dCMP + Water + proton ⇌ dUMP + Ammonium | cytosol | 3.5.4.12 | SPAR123_RS06675 | -
Deoxycytidine Deaminase | Deoxycytidine + Water + proton → Deoxyuridine + Ammonium | cytosol | 3.5.4.5 | SPAR123_RS07155 | -
NAD dependent dihydoorotic acid dehydrogenase | (S)-dihydroorotate + Nicotinamide adenine dinucleotide → proton + Nicotinamide adenine dinucleotide - reduced + Orotate | cytosol | - | 760864.3.919_10.peg or 760864.3.920_11.peg | -
DUTP Diphosphatase | dUTP + Water → dUMP + proton + Diphosphate | cytosol | 3.6.1.-, 3.6.1.23, 3.6.1.9 | SPAR123_RS03575 | -

Subsystem: Pyrimidine catabolism